One subsystem of AGORA2 Bacillus cereus BAG1X1 2, a genome-scale metabolic model of Bacillus cereus BAG1X1 2, version 2.01: 18 reactions and 29 genes.

reaction | equation | compartment | EC | gene rule | PMID
L-aspartate oxidase | L-aspartate + H2O + O2 -> Hydrogen peroxide + Ammonium + Oxaloacetate | cytosol | 1.4.3.16 | ICE_RS18175 or WP_001138545.1 | -
L-aspartate oxidase | L-aspartate + Fumarate -> H+ + Iminoaspartate + Succinate | cytosol | 1.4.3.16 | - | -
quinolinate synthase | Dihydroxyacetone phosphate + Iminoaspartate -> 2 H2O + phosphate + quinolinate(2-) | cytosol | 4.1.99.- | 1053171.3.3725.peg | -
Nicotinate-Nucleotide Diphosphorylase (Carboxylating) | 2 H+ + 5-Phospho-alpha-D-ribose 1-diphosphate + quinolinate(2-) -> CO2 + Nicotinate D-ribonucleotide + Diphosphate | cytosol | 2.4.2.19 | 1053171.3.3726.peg | -
Nicotinate-Nucleotide Adenylyltransferase | ATP + H+ + Nicotinate D-ribonucleotide -> Deamino-NAD+ + Diphosphate | cytosol | 2.7.7.1, 2.7.7.18 | 1053171.3.3632_4.peg | -
NAD synthase (nh3) | ATP + Deamino-NAD+ + Ammonium -> AMP + H+ + NAD+ + Diphosphate | cytosol | 6.3.1.5, 6.3.5.1 | 1053171.3.1188.peg | -
Nicotinate-nucleotide dimethylbenzimidazole phosphoribosyltransferase | 5,6-Dimethylbenzimidazole + Nicotinate D-ribonucleotide -> N1-(5-Phospho-alpha-D-ribosyl)-5,6-dimethylbenzimidazole + H+ + Nicotinate | cytosol | 2.4.2.21 | - | -
NAPRTase | H+ + Nicotinate + 5-Phospho-alpha-D-ribose 1-diphosphate -> Nicotinate D-ribonucleotide + Diphosphate | cytosol | 2.4.2.11 | WP_000658372.1 or WP_000150177.1 or ICE_RS19510 or ICE_RS27345 | -
Nicotinate D-Ribonucleotide Phosphohydrolase | H2O + Nicotinate D-ribonucleotide -> Nicotinate D-ribonucleoside + phosphate | cytosol | 3.1.3.-, 3.1.3.5 | ICE_RS16560 or ICE_RS11945 | -
nucleotide phosphatase | H+ + Nicotinate + alpha-D-Ribose 1-phosphate <-> Nicotinate D-ribonucleoside + phosphate | cytosol | 2.4.2.1 | (ICE_RS03540 or ICE_RS20710 or ICE_RS16490) or (WP_000110707.1 or WP_001078446.1) | -
Nicotinamide-D-Ribonucleotide Amidohydrolase | H2O + NMN <-> Ammonium + Nicotinate D-ribonucleotide | cytosol | 3.5.1.42 | ICE_RS12545 or WP_000844644.1 or ICE_RS10110 or WP_000768738.1 or WP_000346232.1 or ICE_RS11560 | -
L-aspartate oxidase | L-aspartate + O2 -> Hydrogen peroxide + H+ + Iminoaspartate | cytosol | 1.4.3.16 | 1053171.3.3727.peg | -
NAD Kinase | ATP + NAD+ -> ADP + H+ + NADP+ | cytosol | 2.7.1.23 | ICE_RS02310 | -
NAD kinase (dTTP) | dTTP + NAD+ -> dTDP + H+ + NADP+ | cytosol | 2.7.1.23 | ICE_RS02310 | -
nicotinamide-nucleotide adenylyltransferase | ATP + H+ + NMN -> NAD+ + Diphosphate | cytosol | 2.7.7.1, 2.7.7.18 | ICE_RS17380 or ICE_RS17700 | -
NMN phosphatase | ADP + H+ + NMN -> ATP + N-Ribosylnicotinamide | cytosol | 3.1.3.2 | ICE_RS15095 | -
Purine-Nucleoside Phosphorylase | phosphate + N-Ribosylnicotinamide <-> H+ + Nicotinamide + alpha-D-Ribose 1-phosphate | cytosol | 2.4.2.-, 2.4.2.1 | (ICE_RS16490 or ICE_RS20710 or ICE_RS03540) or ICE_RS16490 or (WP_001078446.1 or WP_000110707.1) | -
nicotinamidase | H2O + Nicotinamide -> Nicotinate + Ammonium | cytosol | 3.5.1.19 | ICE_RS06965 | -

Subsystem: NAD metabolism